Pathway: Microbial metabolism in diverse environments - Magnetospirillum gryphiswaldense MSR-1 v2 (part 2 of 2)
KEGG pathway mgy01120
Organism: Magnetospirillum gryphiswaldense MSR-1 v2 (Prokaryotes > Bacteria > Alphaproteobacteria > Magnetospirillum)
Genes are placed on KEGG's reference pathway by orthology. The organism may not use every step.
Only part of this genome's gene assignments is listed here.

Further reactions:
  Sulfate <=> Adenylyl sulfate. ATP + Sulfate <=> Diphosphate + Adenylyl sulfate (R00529, EC 2.7.7.4). Catalysed by sulfate adenylyltransferase subunit 2: cysD (MGMSRv2__0470).
  3'-Phosphoadenylyl sulfate <=> Sulfite. Thioredoxin + 3'-Phosphoadenylyl sulfate <=> Thioredoxin disulfide + Sulfite + Adenosine 3',5'-bisphosphate (R02021, EC 1.8.4.8). Catalysed by phosphoadenosine phosphosulfate reductase: cysH (MGMSRv2__0469).
  Sulfite <=> Protein-trisulfide. Protein-trisulfide + NAD+ + 3 H2O <=> Protein dithiol + Sulfite + NADH + H+ (R00861, EC 1.8.1.22). Catalysed by dissimilatory sulfite reductase alpha subunit: dsrA (MGMSRv2__3912); dissimilatory sulfite reductase beta subunit: dsrB (MGMSRv2__3911).
  Protein-trisulfide <=> Hydrogen sulfide. Hydrogen sulfide + Protein dithiol + 2 p-Benzoquinone <=> Protein-trisulfide + 2 Hydroquinone (R13227, EC 1.8.5.10). Catalysed by [DsrC]-trisulfide reductase subunit K: hmeD (MGMSRv2__3905); [DsrC]-trisulfide reductase subunit O: nrfC (MGMSRv2__3902).
  3-(Methylthio)propanoyl-CoA <=> 3-(Methylthio)acryloyl-CoA. 3-(Methylthio)propanoyl-CoA + Acceptor <=> 3-(Methylthio)acryloyl-CoA + Reduced acceptor (R11130, EC 1.3.99.41). Catalysed by 3-(methylsulfanyl)propanoyl-CoA dehydrogenase: MGMSRv2__1553.
  Thiosulfate <=> Sulfate. Thiosulfate + 5 H2O + 8 Ferricytochrome c <=> 2 Sulfate + 8 Ferrocytochrome c + 10 H+ (R10151). Catalysed by sulfur-oxidizing protein SoxZ: MGMSRv2__2085, MGMSRv2__4257.
  Hydrogen sulfide <=> Sulfur. Hydrogen sulfide + 2 Ferricytochrome c <=> Sulfur + 2 Ferrocytochrome c + 2 H+ (R09499, EC 1.8.2.3). Catalysed by sulfide dehydrogenase [flavocytochrome c] flavoprotein chain: fccB (MGMSRv2__0553), fccB (MGMSRv2__1259); cytochrome subunit of sulfide dehydrogenase: MGMSRv2__0552.
  (Z)-But-2-ene-1,2,3-tricarboxylate <=> (2S,3R)-3-Hydroxybutane-1,2,3-tricarboxylate. (2S,3R)-3-Hydroxybutane-1,2,3-tricarboxylate <=> (Z)-But-2-ene-1,2,3-tricarboxylate + H2O (R04425, EC 4.2.1.99). Catalysed by aconitate hydratase 2 / 2-methylisocitrate dehydratase: acnB; aconitate hydratase A / 2-methylisocitrate dehydratase: acnA.
  Acetaldehyde <=> Acetate. Acetaldehyde + NADP+ + H2O <=> Acetate + NADPH + H+ (R00711, EC 1.2.1.-). Catalysed by aldehyde dehydrogenase: aldB (MGMSRv2__2998).
  Acetylene <=> Ethylene. Acetylene + Reduced ferredoxin + 2 H+ + ATP + H2O <=> Ethylene + Oxidized ferredoxin + ADP + Orthophosphate (R05496, EC 1.18.6.1). Catalysed by nitrogenase molybdenum-iron protein alpha chain: nifD (MGMSRv2__0344); nitrogenase iron protein NifH: nifH (MGMSRv2__0345); nitrogenase molybdenum-iron protein beta chain: nifK (MGMSRv2__0343).
  Glycolate <=> Glyoxylate. Glycolate + NAD+ <=> Glyoxylate + NADH + H+ (R00717, EC 1.1.1.26). Catalysed by glyoxylate reductase: gyaR.
  Pyruvate <=> Phosphoenolpyruvate. ATP + Pyruvate <=> ADP + Phosphoenolpyruvate (R00200, EC 2.7.1.40). Catalysed by pyruvate kinase: pyk (MGMSRv2__2040).
  Pyruvate <=> Acetyl-CoA. Pyruvate + CoA + NAD+ <=> Acetyl-CoA + CO2 + NADH + H+ (R00209, EC 1.2.1.104). Catalysed by pyruvate dehydrogenase E1 component subunit alpha: pdhA (MGMSRv2__0966); pyruvate dehydrogenase E1 component subunit beta: pdhB (MGMSRv2__0967); pyruvate dehydrogenase E2 component (dihydrolipoyllysine-residue acetyltransferase): pdhC (MGMSRv2__0968).
  Succinate semialdehyde <=> Succinate. Succinate semialdehyde + NAD+ + H2O <=> Succinate + NADH + H+ (R00713, EC 1.2.1.16). Catalysed by succinate-semialdehyde dehydrogenase / glutarate-semialdehyde dehydrogenase: gabD.
  Succinate semialdehyde <=> Succinate. Succinate semialdehyde + NADP+ + H2O <=> Succinate + NADPH + H+ (R00714, EC 1.2.1.16, 1.2.1.79). Catalysed by succinate-semialdehyde dehydrogenase / glutarate-semialdehyde dehydrogenase: gabD.
  (S)-3-Hydroxybutanoyl-CoA <=> Acetoacetyl-CoA. (S)-3-Hydroxybutanoyl-CoA + NADP+ <=> Acetoacetyl-CoA + NADPH + H+ (R01976, EC 1.1.1.157). Catalysed by 3-hydroxybutyryl-CoA dehydrogenase: mmgB, paaH.
  Oxaloacetate <=> Phosphoenolpyruvate. GTP + Oxaloacetate <=> GDP + Phosphoenolpyruvate + CO2 (R00431, EC 4.1.1.32). Catalysed by phosphoenolpyruvate carboxykinase (GTP): pckG (MGMSRv2__1769).
  Oxaloacetate <=> Phosphoenolpyruvate. ITP + Oxaloacetate <=> IDP + Phosphoenolpyruvate + CO2 (R00726, EC 4.1.1.32). Catalysed by phosphoenolpyruvate carboxykinase (GTP): pckG.
  L-Glutamate <=> L-Glutamine. 2 L-Glutamate + NADP+ <=> L-Glutamine + 2-Oxoglutarate + NADPH + H+ (R00114, EC 1.4.1.13). Catalysed by glutamate synthase (NADPH) large chain: gltB.
  L-Glutamate <=> 2-Oxoglutarate. L-Glutamate + NAD+ + H2O <=> 2-Oxoglutarate + Ammonia + NADH + H+ (R00243, EC 1.4.1.2). Catalysed by glutamate dehydrogenase: gdhB (MGMSRv2__3471).
  2-Oxoglutarate <=> Succinyl-CoA. 2-Oxoglutarate + CoA + NAD+ <=> Succinyl-CoA + CO2 + NADH + H+ (R08549, EC 1.2.1.105). Catalysed by 2-oxoglutarate dehydrogenase E1 component: sucA (MGMSRv2__3603); 2-oxoglutarate dehydrogenase E2 component (dihydrolipoamide succinyltransferase): sucB (MGMSRv2__3602).
  4-Aminobutanoate <=> Succinate semialdehyde. 4-Aminobutanoate + Pyruvate <=> Succinate semialdehyde + L-Alanine (R10178, EC 2.6.1.96). Catalysed by 4-aminobutyrate---pyruvate transaminase: MGMSRv2__0300.
  L-Glutamate <=> L-Glutamyl-tRNA(Glu). tRNA(Glu) + L-Glutamate + ATP <=> L-Glutamyl-tRNA(Glu) + Diphosphate + AMP (R05578, EC 6.1.1.17). Catalysed by glutamyl-tRNA synthetase: gltX (MGMSRv2__0490), gltX (MGMSRv2__1342).
  L-Glutamyl-tRNA(Glu) <=> (S)-4-Amino-5-oxopentanoate. L-Glutamyl-tRNA(Glu) + NADPH + H+ <=> (S)-4-Amino-5-oxopentanoate + tRNA(Glu) + NADP+ (R04109, EC 1.2.1.70). Catalysed by glutamyl-tRNA reductase: hemA (MGMSRv2__3744).
  5-Aminolevulinate <=> Porphobilinogen. 2 5-Aminolevulinate <=> Porphobilinogen + 2 H2O (R00036, EC 4.2.1.24). Catalysed by porphobilinogen synthase: hemB (MGMSRv2__1119).
  Porphobilinogen <=> Hydroxymethylbilane. 4 Porphobilinogen + H2O <=> Hydroxymethylbilane + 4 Ammonia (R00084, EC 2.5.1.61). Catalysed by hydroxymethylbilane synthase: HEMC (MGMSRv2__0905).
  Hydroxymethylbilane <=> Uroporphyrinogen III. Hydroxymethylbilane <=> Uroporphyrinogen III + H2O (R03165, EC 4.2.1.75). Catalysed by uroporphyrinogen-III synthase: MGMSRv2__0906.
  Uroporphyrinogen III <=> Precorrin 2. 2 S-Adenosyl-L-methionine + Uroporphyrinogen III <=> 2 S-Adenosyl-L-homocysteine + Precorrin 2 (R03194, EC 2.1.1.107). Catalysed by uroporphyrin-III C-methyltransferase: MGMSRv2__3735.
  3-Phospho-D-glycerate <=> 3-Phosphonooxypyruvate. 3-Phospho-D-glycerate + NAD+ <=> 3-Phosphonooxypyruvate + NADH + H+ (R01513, EC 1.1.1.95). Catalysed by D-3-phosphoglycerate dehydrogenase / 2-oxoglutarate reductase: serA (MGMSRv2__1692).
  D-Fructose 6-phosphate <=> D-Fructose 1,6-bisphosphate. Diphosphate + D-Fructose 6-phosphate <=> Orthophosphate + D-Fructose 1,6-bisphosphate (R00764, EC 2.7.1.90). Catalysed by ATP-dependent phosphofructokinase / diphosphate-dependent phosphofructokinase: MGMSRv2__0122, pfkA.
  D-Ribose 5-phosphate <=> 5-Phospho-alpha-D-ribose 1-diphosphate. ATP + D-Ribose 5-phosphate <=> AMP + 5-Phospho-alpha-D-ribose 1-diphosphate (R01049, EC 2.7.6.1). Catalysed by ribose-phosphate pyrophosphokinase: prsA (MGMSRv2__2823).
  D-Lysine <=> 6-Amino-2-oxohexanoate. D-Lysine + 2-Oxo acid <=> 6-Amino-2-oxohexanoate + D-Amino acid (R02851, EC 2.6.1.21). Catalysed by D-alanine transaminase: MGMSRv2__1145.
  L-Serine <=> O-Acetyl-L-serine. L-Serine + Acetyl-CoA <=> O-Acetyl-L-serine + CoA (R00586, EC 2.3.1.30). Catalysed by serine O-acetyltransferase: cysE (MGMSRv2__1389).
  Hydrogen sulfide + O-Acetyl-L-serine <=> Acetate + L-Cysteine. O-Acetyl-L-serine + Hydrogen sulfide <=> L-Cysteine + Acetate (R00897, EC 2.5.1.47). Catalysed by cysteine synthase: cysK (MGMSRv2__1712), cysK (MGMSRv2__2887).
  L-Serine <=> 5,10-Methylenetetrahydromethanopterin. L-Serine + 5,6,7,8-Tetrahydromethanopterin <=> 5,10-Methylenetetrahydromethanopterin + Glycine + H2O (R09099, EC 2.1.2.1). Catalysed by glycine hydroxymethyltransferase: glyA.
  2-Phospho-D-glycerate <=> 3-Phospho-D-glycerate (R01518, EC 5.4.2.12). Catalysed by 2,3-bisphosphoglycerate-independent phosphoglycerate mutase: gpmI (MGMSRv2__2864).
  alpha-D-Glucose 6-phosphate <=> beta-D-Fructose 6-phosphate (R02740, EC 5.3.1.9). Catalysed by glucose-6-phosphate isomerase: pgi.
  4-Maleylacetoacetate <=> 4-Fumarylacetoacetate (R03181, EC 5.2.1.2). Catalysed by maleylacetoacetate isomerase: maiA (MGMSRv2__1296).
  4-Hydroxybenzoate <=> Phenol. 4-Hydroxybenzoate <=> Phenol + CO2 (R01238, EC 4.1.1.61). Catalysed by flavin prenyltransferase: ubiX (MGMSRv2__1467).
  Formate <=> CO2. Formate + NAD+ <=> H+ + CO2 + NADH (R00519, EC 1.17.1.9). Catalysed by formate dehydrogenase major subunit: MGMSRv2__1754; formate dehydrogenase iron-sulfur subunit: nuoF (MGMSRv2__1755); formate dehydrogenase subunit gamma: MGMSRv2__1756.
  Urea <=> HCO3- + Ammonia. Urea + 2 H2O <=> HCO3- + 2 Ammonia (R13420, EC 3.5.1.5). Catalysed by urease subunit alpha: ureC (MGMSRv2__2025); urease subunit beta: ureB (MGMSRv2__2024); urease subunit gamma: ureA (MGMSRv2__2023).
  Ammonia <=> L-Glutamine. ATP + L-Glutamate + Ammonia <=> ADP + Orthophosphate + L-Glutamine (R00253, EC 6.3.1.2). Catalysed by glutamine synthetase: glnA (MGMSRv2__0146).
  3'-Phosphoadenylyl sulfate <=> Adenylyl sulfate. 3'-Phosphoadenylyl sulfate + H2O <=> Adenylyl sulfate + Orthophosphate (R00508, EC 3.1.3.7). Catalysed by 3'(2'), 5'-bisphosphate nucleotidase: cysQ (MGMSRv2__3996).
  Sulfite <=> Sulfate. Sulfite + Quinone + H2O <=> Sulfate + Hydroquinone (R11487, EC 1.8.5.6). Catalysed by sulfite dehydrogenase (quinone) subunit SoeB: dmsB (MGMSRv2__0155); sulfite dehydrogenase (quinone) subunit SoeC: dmsC (MGMSRv2__0156).
  O-Succinyl-L-homoserine + Hydrogen sulfide <=> L-Homocysteine + Succinate (R01288, EC 2.5.1.48, 2.5.1.-). Catalysed by cystathionine gamma-synthase: metB (MGMSRv2__2792); O-succinylhomoserine sulfhydrylase: metZ (MGMSRv2__3560).
  Nitrogen <=> Ammonia. 16 ATP + Nitrogen + 8 Reduced ferredoxin + 8 H+ + 16 H2O <=> 16 Orthophosphate + 16 ADP + 8 Oxidized ferredoxin + 2 Ammonia + Hydrogen (R05185, EC 1.18.6.1). Catalysed by nitrogenase molybdenum-iron protein alpha chain: nifD; nitrogenase iron protein NifH: nifH; nitrogenase molybdenum-iron protein beta chain: nifK.
  Thiosulfate <=> Sulfite. Thiosulfate + Cyanide ion <=> Sulfite + Thiocyanate (R01931, EC 2.8.1.1). Catalysed by thiosulfate/3-mercaptopyruvate sulfurtransferase: sseA (MGMSRv2__1713).
  D-Glucose 1-phosphate <=> UDP-glucose. UTP + D-Glucose 1-phosphate <=> Diphosphate + UDP-glucose (R00289, EC 2.7.7.9). Catalysed by UTP--glucose-1-phosphate uridylyltransferase: gtaB (MGMSRv2__3720), gtaB (MGMSRv2__4072).
  UDP-glucose <=> UDP-glucuronate. UDP-glucose + H2O + 2 NAD+ <=> UDP-glucuronate + 2 NADH + 2 H+ (R00286, EC 1.1.1.22). Catalysed by UDPglucose 6-dehydrogenase: rkpK (MGMSRv2__3721).
  Trithionate <=> HSO3-. Trithionate + HO- + NAD+ + 2 H2O <=> 3 HSO3- + NADH + H+ (R00295, EC 1.8.1.22). Catalysed by dissimilatory sulfite reductase alpha subunit: dsrA; dissimilatory sulfite reductase beta subunit: dsrB.
  O-Phospho-L-serine <=> L-Serine. O-Phospho-L-serine + H2O <=> L-Serine + Orthophosphate (R00582, EC 3.1.3.3). Catalysed by phosphoserine phosphatase: serB (MGMSRv2__0445).
  D-Fructose 1-phosphate <=> Glycerone phosphate. D-Fructose 1-phosphate <=> Glycerone phosphate + D-Glyceraldehyde (R02568, EC 4.1.2.13). Catalysed by fructose-bisphosphate aldolase, class II: cbbA.
  beta-D-Glucose <=> beta-D-Glucose 6-phosphate. ATP + beta-D-Glucose <=> ADP + beta-D-Glucose 6-phosphate (R01600, EC 2.7.1.2). Catalysed by glucokinase: glk (MGMSRv2__0854).
  alpha-D-Glucose <=> alpha-D-Glucose 6-phosphate. ATP + alpha-D-Glucose <=> ADP + alpha-D-Glucose 6-phosphate (R01786, EC 2.7.1.2). Catalysed by glucokinase: glk.
  D-Glucose 1-phosphate <=> alpha-D-Glucose 6-phosphate (R00959, EC 5.4.2.2). Catalysed by phosphoglucomutase: pgm (MGMSRv2__3812).
  Butanoyl-CoA <=> Crotonoyl-CoA. Butanoyl-CoA + FAD <=> FADH2 + Crotonoyl-CoA (R01175, EC 1.3.8.1). Catalysed by butyryl-CoA dehydrogenase: MGMSRv2__0193.
  Benzoyl phosphate <=> Benzoate. Benzoyl phosphate + H2O <=> Benzoate + Orthophosphate (R01421, EC 3.6.1.7). Catalysed by acylphosphatase: acyP (MGMSRv2__3057), acyP (MGMSRv2__3160).
  Pyridoxamine <=> Pyridoxal. Pyridoxamine + H2O + Oxygen <=> Pyridoxal + Ammonia + Hydrogen peroxide (R01710, EC 1.4.3.5). Catalysed by pyridoxamine 5'-phosphate oxidase: pdxH (MGMSRv2__4056).
  Pyridoxine <=> Pyridoxal. Pyridoxine + Oxygen <=> Pyridoxal + Hydrogen peroxide (R01711, EC 1.4.3.5). Catalysed by pyridoxamine 5'-phosphate oxidase: pdxH.
  L-Homoserine <=> O-Phospho-L-homoserine. ATP + L-Homoserine <=> ADP + O-Phospho-L-homoserine (R01771, EC 2.7.1.39). Catalysed by homoserine kinase type II: thrB (MGMSRv2__2878).
  O-Phospho-L-homoserine <=> L-Threonine. O-Phospho-L-homoserine + H2O <=> L-Threonine + Orthophosphate (R01466, EC 4.2.3.1). Catalysed by threonine synthase: thrC (MGMSRv2__3094).
  L-Homoserine <=> L-Aspartate 4-semialdehyde. L-Homoserine + NAD+ <=> L-Aspartate 4-semialdehyde + NADH + H+ (R01773, EC 1.1.1.3). Catalysed by homoserine dehydrogenase: hom (MGMSRv2__4036).
  L-Homoserine <=> L-Aspartate 4-semialdehyde. L-Homoserine + NADP+ <=> L-Aspartate 4-semialdehyde + NADPH + H+ (R01775, EC 1.1.1.3). Catalysed by homoserine dehydrogenase: hom.
  L-Homoserine <=> O-Succinyl-L-homoserine. Succinyl-CoA + L-Homoserine <=> CoA + O-Succinyl-L-homoserine (R01777, EC 2.3.1.46). Catalysed by homoserine O-acetyltransferase/O-succinyltransferase: metX (MGMSRv2__4167).
  N-Succinyl-LL-2,6-diaminoheptanedioate <=> LL-2,6-Diaminoheptanedioate. N-Succinyl-LL-2,6-diaminoheptanedioate + H2O <=> Succinate + LL-2,6-Diaminoheptanedioate (R02734, EC 3.5.1.18). Catalysed by succinyl-diaminopimelate desuccinylase: dapE (MGMSRv2__3567).
  LL-2,6-Diaminoheptanedioate <=> meso-2,6-Diaminoheptanedioate (R02735, EC 5.1.1.7). Catalysed by diaminopimelate epimerase: dapF (MGMSRv2__3609).
  meso-2,6-Diaminoheptanedioate <=> L-Lysine. meso-2,6-Diaminoheptanedioate <=> L-Lysine + CO2 (R00451, EC 4.1.1.20). Catalysed by diaminopimelate decarboxylase: lysA (MGMSRv2__3664).
  L-Fuculose 1-phosphate <=> (S)-Lactaldehyde + Glycerone phosphate. L-Fuculose 1-phosphate <=> Glycerone phosphate + (S)-Lactaldehyde (R02262, EC 4.1.2.17). Catalysed by L-fuculose-phosphate aldolase: fucA (MGMSRv2__2837).
  D-Allose 6-phosphate <=> D-Allulose 6-phosphate (R09030, EC 5.3.1.6). Catalysed by ribose 5-phosphate isomerase B: ywlF.
  (2E)-5-Methylhexa-2,4-dienoyl-CoA <=> 3-Hydroxy-5-methylhex-4-enoyl-CoA. (2E)-5-Methylhexa-2,4-dienoyl-CoA + H2O <=> 3-Hydroxy-5-methylhex-4-enoyl-CoA (R08093, EC 4.2.1.17). Catalysed by enoyl-CoA hydratase: paaF.
  O-Phospho-L-serine <=> 3-Phosphonooxypyruvate. O-Phospho-L-serine + 2-Oxoglutarate <=> 3-Phosphonooxypyruvate + L-Glutamate (R04173, EC 2.6.1.52). Catalysed by phosphoserine aminotransferase: serC (MGMSRv2__1693).
  2,3,4,5-Tetrahydrodipicolinate <=> (2S,4S)-4-Hydroxy-2,3,4,5-tetrahydrodipicolinate. 2,3,4,5-Tetrahydrodipicolinate + NAD+ + H2O <=> (2S,4S)-4-Hydroxy-2,3,4,5-tetrahydrodipicolinate + NADH + H+ (R04198, EC 1.17.1.8). Catalysed by 4-hydroxy-tetrahydrodipicolinate reductase: dapB (MGMSRv2__2902).
  2,3,4,5-Tetrahydrodipicolinate <=> (2S,4S)-4-Hydroxy-2,3,4,5-tetrahydrodipicolinate. 2,3,4,5-Tetrahydrodipicolinate + NADP+ + H2O <=> (2S,4S)-4-Hydroxy-2,3,4,5-tetrahydrodipicolinate + NADPH + H+ (R04199, EC 1.17.1.8). Catalysed by 4-hydroxy-tetrahydrodipicolinate reductase: dapB.
  Protoanemonin <=> cis-Acetylacrylate. Protoanemonin + H2O <=> cis-Acetylacrylate (R05510, EC 3.1.1.45). Catalysed by carboxymethylenebutenolidase: ysgA (MGMSRv2__3679).
  2,3,4,5-Tetrahydrodipicolinate <=> N-Succinyl-2-L-amino-6-oxoheptanedioate. Succinyl-CoA + 2,3,4,5-Tetrahydrodipicolinate + H2O <=> CoA + N-Succinyl-2-L-amino-6-oxoheptanedioate (R04365, EC 2.3.1.117). Catalysed by 2,3,4,5-tetrahydropyridine-2,6-dicarboxylate N-succinyltransferase: dapD (MGMSRv2__3566).
  N-Succinyl-LL-2,6-diaminoheptanedioate <=> N-Succinyl-2-L-amino-6-oxoheptanedioate. N-Succinyl-LL-2,6-diaminoheptanedioate + 2-Oxoglutarate <=> N-Succinyl-2-L-amino-6-oxoheptanedioate + L-Glutamate (R04475, EC 2.6.1.17). Catalysed by acetylornithine/N-succinyldiaminopimelate aminotransferase: astC (MGMSRv2__2972); N-succinyldiaminopimelate aminotransferase: MGMSRv2__0144.
  cis-4-Carboxymethylenebut-2-en-4-olide <=> 2-Maleylacetate. cis-4-Carboxymethylenebut-2-en-4-olide + H2O <=> 2-Maleylacetate (R03893, EC 3.1.1.45). Catalysed by carboxymethylenebutenolidase: ysgA.
  cis-2-Chloro-4-carboxymethylenebut-2-en-1,4-olide <=> 2-Chloromaleylacetate. cis-2-Chloro-4-carboxymethylenebut-2-en-1,4-olide + H2O <=> 2-Chloromaleylacetate (R05511, EC 3.1.1.45). Catalysed by carboxymethylenebutenolidase: ysgA.
  trans-4-Carboxymethylenebut-2-en-4-olide <=> 2-Maleylacetate. trans-4-Carboxymethylenebut-2-en-4-olide + H2O <=> 2-Maleylacetate (R06838, EC 3.1.1.45). Catalysed by carboxymethylenebutenolidase: ysgA.
  Urea-1-carboxylate <=> CO2. Urea-1-carboxylate + H2O <=> 2 CO2 + 2 Ammonia (R00005, EC 3.5.1.54). Catalysed by allophanate hydrolase: MGMSRv2__0109.
  2,5-Dichloro-carboxymethylenebut-2-en-4-olide <=> 2,5-Dichloro-4-oxohex-2-enedioate. 2,5-Dichloro-carboxymethylenebut-2-en-4-olide + H2O <=> 2,5-Dichloro-4-oxohex-2-enedioate (R06835, EC 3.1.1.45). Catalysed by carboxymethylenebutenolidase: ysgA.
  Trinitrotoluene <=> 4-Hydroxylamino-2,6-dinitrotoluene. Trinitrotoluene + 2 NADPH + 2 H+ <=> 4-Hydroxylamino-2,6-dinitrotoluene + 2 NADP+ + H2O (R08014, EC 1.-.-.-). Catalysed by N-ethylmaleimide reductase: nemA (MGMSRv2__4080).
  2,4-Diamino-6-nitrotoluene <=> 2,4-Diamino-6-hydroxylaminotoluene (R08034, EC 1.12.99.6, 1.2.7.1). Catalysed by pyruvate ferredoxin oxidoreductase alpha subunit: porA; pyruvate ferredoxin oxidoreductase beta subunit: porB; pyruvate ferredoxin oxidoreductase gamma subunit: porC; hydrogenase large subunit: hupL (MGMSRv2__2194); hydrogenase small subunit: hupS (MGMSRv2__2191); uptake hydrogenase small subunit: hupU (MGMSRv2__2184); uptake hydrogenase large subunit: hupV (MGMSRv2__2185), hupK (MGMSRv2__2197).
  2,4-Diamino-6-hydroxylaminotoluene <=> 2,4,6-Triaminotoluene (R08035, EC 1.8.1.22). Catalysed by dissimilatory sulfite reductase alpha subunit: dsrA; dissimilatory sulfite reductase beta subunit: dsrB.
  Trinitrotoluene <=> 4-Hydroxylamino-2,6-dinitrotoluene. Trinitrotoluene + 2 NADH + 2 H+ <=> 4-Hydroxylamino-2,6-dinitrotoluene + 2 NAD+ + H2O (R08017, EC 1.-.-.-). Catalysed by N-ethylmaleimide reductase: nemA.
  Trinitrotoluene <=> 2-Hydroxylamino-4,6-dinitrotoluene. Trinitrotoluene + 2 NADH + 2 H+ <=> 2-Hydroxylamino-4,6-dinitrotoluene + 2 NAD+ + H2O (R08042, EC 1.-.-.-). Catalysed by N-ethylmaleimide reductase: nemA.
  5-Fluoromuconolactone <=> 2-Maleylacetate. 5-Fluoromuconolactone + H2O <=> 2-Maleylacetate + Hydrofluoric acid (R08120, EC 3.1.1.45). Catalysed by carboxymethylenebutenolidase: ysgA.
  4-Fluoromuconolactone <=> 2-Maleylacetate. 4-Fluoromuconolactone + H2O <=> 2-Maleylacetate + Hydrofluoric acid (R08121, EC 3.1.1.45). Catalysed by carboxymethylenebutenolidase: ysgA.
  2,3,5-Trichlorodienelactone <=> 2,3,5-Trichloromaleylacetate. 2,3,5-Trichlorodienelactone + H2O <=> 2,3,5-Trichloromaleylacetate (R09136, EC 3.1.1.45). Catalysed by carboxymethylenebutenolidase: ysgA.
  3-Chloro-2-methyldienelactone <=> 3-Chloro-2-methylmaleylacetate. 3-Chloro-2-methyldienelactone + H2O <=> 3-Chloro-2-methylmaleylacetate (R09220, EC 3.1.1.45). Catalysed by carboxymethylenebutenolidase: ysgA.
  2-Chloro-5-methyl-cis-dienelactone <=> 2-Chloro-5-methylmaleylacetate. 2-Chloro-5-methyl-cis-dienelactone + H2O <=> 2-Chloro-5-methylmaleylacetate (R09222, EC 3.1.1.45). Catalysed by carboxymethylenebutenolidase: ysgA.
  Oxamate <=> Ammonia + Oxalate. Oxamate + H2O <=> Oxalate + Ammonia (R11617, EC 3.5.1.126). Catalysed by oxamate amidohydrolase: MGMSRv2__3214.
  Guanidine <=> Carboxyguanidine. ATP + Guanidine + HCO3- <=> ADP + Orthophosphate + Carboxyguanidine (R13626, EC 6.3.4.26). Catalysed by urea/guanidine carboxylase: duR (MGMSRv2__0110).

Other genes on the map:
  torC (MGMSRv2__3148): trimethylamine N-oxide (TMAO) reductase I, cytochrome c-type subunit [K03532]
  fdxB (MGMSRv2__1381): ferredoxin, 2Fe-2S [K04755]

Modules complete in this genome:
  Pentose phosphate pathway, non-oxidative phase, fructose-6P => ribose-5P (M00007)
  Denitrification, nitrate => nitrogen (M00529)
  Assimilatory nitrate reduction, nitrate => ammonia (M00531)
  Sulfur oxidation, SOX system, thiosulfate => sulfate (M00595)
  Phosphate acetyltransferase-acetate kinase pathway, acetyl-CoA => acetate (M00579)
  CAM (Crassulacean acid metabolism), dark (M00168)
  CAM (Crassulacean acid metabolism), light (M00169)
  Nitrogen fixation, nitrogen => ammonia (M00175)
  Sulfide oxidation, sulfide => sulfur (M00985)
